# Aminobenzoate degradation - Pseudomonas putida F1
KEGG pathway ppf00627
Organism: Pseudomonas putida F1 (Prokaryotes > Bacteria > other Gammaproteobacteria > Pseudomonas)
Genes are placed on KEGG's reference pathway by orthology. The organism may not use every step.
Class: Metabolism > Xenobiotics biodegradation and metabolism

[Reactions]
4-Hydroxy-3-methoxy-benzaldehyde => Vanillate. 4-Hydroxy-3-methoxy-benzaldehyde + NAD+ + H2O <=> Vanillate + NADH + H+ (R05699, EC 1.2.1.67). Catalysed by vanillin dehydrogenase: Pput_2401.
Vanillate => 3,4-Dihydroxybenzoate. Vanillate + Oxygen + NADH + H+ <=> 3,4-Dihydroxybenzoate + NAD+ + H2O + Formaldehyde (R05274, EC 1.14.13.82). Catalysed by vanillate monooxygenase: Pput_2027; vanillate monooxygenase ferredoxin subunit: Pput_2026.
Phenol => 4-Hydroxybenzoate. 4-Hydroxybenzoate <=> Phenol + CO2 (R01238, EC 4.1.1.61). Catalysed by flavin prenyltransferase: Pput_0587.
Crotonoyl-CoA => (S)-3-Hydroxybutanoyl-CoA. (S)-3-Hydroxybutanoyl-CoA <=> Crotonoyl-CoA + H2O (R03026, EC 4.2.1.17). Catalysed by enoyl-CoA hydratase: Pput_2475, Pput_3521.
Benzonitrile => Benzamide. Benzonitrile + H2O <=> Benzamide (R05596, EC 4.2.1.84). Catalysed by nitrile hydratase subunit alpha: Pput_2728; nitrile hydratase subunit beta: Pput_2729.
Benzamide => Benzoate. Benzamide + H2O <=> Benzoate + Ammonia (R05590, EC 3.5.1.4). Catalysed by amidase: Pput_2141, Pput_2609, Pput_2727, Pput_2760.
2-Pyrone-4,6-dicarboxylate => (1E)-4-Oxobut-1-ene-1,2,4-tricarboxylate. 2-Pyrone-4,6-dicarboxylate + H2O <=> (1E)-4-Oxobut-1-ene-1,2,4-tricarboxylate (R04277, EC 3.1.1.57). Catalysed by 2-pyrone-4,6-dicarboxylate lactonase: Pput_1365.
Gallate => (1E)-4-Oxobut-1-ene-1,2,4-tricarboxylate. Gallate + Oxygen <=> (1E)-4-Oxobut-1-ene-1,2,4-tricarboxylate (R09565, EC 1.13.11.57). Catalysed by gallate dioxygenase: Pput_3200.
